A KEGG organism pathway
Organism: Helicobacter pylori B38 (Prokaryotes > Bacteria > Campylobacterota > Helicobacter)
Genes are placed on KEGG's reference pathway by orthology. The organism may not use every step.
Only part of this genome's gene assignments is listed here.

[Reactions]
- Acetoacetate <=> Acetoacetyl-CoA. Succinyl-CoA + Acetoacetate <=> Succinate + Acetoacetyl-CoA (R00410, EC 2.8.3.5). Catalysed by 3-oxoacid CoA-transferase subunit A: scoA (HELPY_0682); 3-oxoacid CoA-transferase subunit B: scoB (HELPY_0681).
- Succinate <=> Fumarate. Quinone + Succinate <=> Hydroquinone + Fumarate (R02164, EC 1.3.5.1). Catalysed by succinate dehydrogenase iron-sulfur subunit: frdB (HELPY_0194); succinate dehydrogenase subunit C: frdC (HELPY_0196).
- Pyruvate => Acetyl-CoA. 2 Reduced ferredoxin + Acetyl-CoA + CO2 + 2 H+ <=> 2 Oxidized ferredoxin + Pyruvate + CoA (R01196, EC 1.2.7.1, 1.2.7.11). Catalysed by pyruvate ferredoxin oxidoreductase alpha subunit: porA (HELPY_1079); pyruvate ferredoxin oxidoreductase beta subunit: porB (HELPY_1081); pyruvate ferredoxin oxidoreductase delta subunit: porD (HELPY_1078); pyruvate ferredoxin oxidoreductase gamma subunit: porG (HELPY_1077); 2-oxoglutarate/2-oxoacid ferredoxin oxidoreductase subunit alpha: oorA (HELPY_0785); 2-oxoglutarate/2-oxoacid ferredoxin oxidoreductase subunit beta: oorB (HELPY_0784).

Name of this pathway: Butanoate metabolism - Helicobacter pylori B38
KEGG pathway hpb00650
Class: Metabolism > Carbohydrate metabolism
